# Purine metabolism - Staphylococcus aureus subsp. aureus ST398 (MRSA)
KEGG pathway sug00230
Organism: Staphylococcus aureus subsp. aureus ST398 (MRSA) (Prokaryotes > Bacteria > Bacilli > Staphylococcus)
Derived from the reference map by orthology, which does not show that the pathway is active here.
Class: Metabolism > Nucleotide metabolism

De novo purine biosynthesis, PRPP + glutamine => IMP (module M00048, complete in this genome):
(1) 5-Phospho-alpha-D-ribose 1-diphosphate + L-Glutamine => 5-Phosphoribosylamine. 5-Phosphoribosylamine + Diphosphate + L-Glutamate <=> L-Glutamine + 5-Phospho-alpha-D-ribose 1-diphosphate + H2O (R01072, EC 2.4.2.14). Catalysed by amidophosphoribosyltransferase: purF (SAPIG1068).
(2) 5-Phosphoribosylamine => 5'-Phosphoribosylglycinamide. ATP + 5-Phosphoribosylamine + Glycine <=> ADP + Orthophosphate + 5'-Phosphoribosylglycinamide (R04144, EC 6.3.4.13). Catalysed by phosphoribosylamine---glycine ligase: purD (SAPIG1072).
(3) 5'-Phosphoribosylglycinamide => 5'-Phosphoribosyl-N-formylglycinamide. 10-Formyltetrahydrofolate + 5'-Phosphoribosylglycinamide <=> Tetrahydrofolate + 5'-Phosphoribosyl-N-formylglycinamide (R04325, EC 2.1.2.2). Catalysed by phosphoribosylglycinamide formyltransferase 1: purN (SAPIG1070).
(4) 5'-Phosphoribosyl-N-formylglycinamide => 2-(Formamido)-N1-(5'-phosphoribosyl)acetamidine. ATP + 5'-Phosphoribosyl-N-formylglycinamide + L-Glutamine + H2O <=> ADP + Orthophosphate + 2-(Formamido)-N1-(5'-phosphoribosyl)acetamidine + L-Glutamate (R04463, EC 6.3.5.3). Catalysed by phosphoribosylformylglycinamidine synthase subunit PurS: purS (SAPIG1065); phosphoribosylformylglycinamidine synthase subunit PurQ / glutaminase: purQ (SAPIG1066); phosphoribosylformylglycinamidine synthase subunit PurL: purL (SAPIG1067).
(5) 2-(Formamido)-N1-(5'-phosphoribosyl)acetamidine => Aminoimidazole ribotide. ATP + 2-(Formamido)-N1-(5'-phosphoribosyl)acetamidine <=> ADP + Orthophosphate + Aminoimidazole ribotide (R04208, EC 6.3.3.1). Catalysed by phosphoribosylformylglycinamidine cyclo-ligase: purM (SAPIG1069).
(6) Aminoimidazole ribotide => 5-Carboxyamino-1-(5-phospho-D-ribosyl)imidazole. ATP + Aminoimidazole ribotide + HCO3- <=> ADP + Orthophosphate + 5-Carboxyamino-1-(5-phospho-D-ribosyl)imidazole (R07404, EC 6.3.4.18). Catalysed by 5-(carboxyamino)imidazole ribonucleotide synthase: purK (SAPIG1063).
(7) 5-Carboxyamino-1-(5-phospho-D-ribosyl)imidazole <=> 1-(5-Phospho-D-ribosyl)-5-amino-4-imidazolecarboxylate (R07405, EC 5.4.99.18). Catalysed by 5-(carboxyamino)imidazole ribonucleotide mutase: purE (SAPIG1062).
(8) 1-(5-Phospho-D-ribosyl)-5-amino-4-imidazolecarboxylate <=> 1-(5'-Phosphoribosyl)-5-amino-4-(N-succinocarboxamide)-imidazole. ATP + 1-(5-Phospho-D-ribosyl)-5-amino-4-imidazolecarboxylate + L-Aspartate <=> ADP + Orthophosphate + 1-(5'-Phosphoribosyl)-5-amino-4-(N-succinocarboxamide)-imidazole (R04591, EC 6.3.2.6). Catalysed by phosphoribosylaminoimidazole-succinocarboxamide synthase: purC (SAPIG1064).
(9) 1-(5'-Phosphoribosyl)-5-amino-4-(N-succinocarboxamide)-imidazole <=> 1-(5'-Phosphoribosyl)-5-amino-4-imidazolecarboxamide. 1-(5'-Phosphoribosyl)-5-amino-4-(N-succinocarboxamide)-imidazole <=> Fumarate + 1-(5'-Phosphoribosyl)-5-amino-4-imidazolecarboxamide (R04559, EC 4.3.2.2). Catalysed by adenylosuccinate lyase: purB (SAPIG2002).
(10) 1-(5'-Phosphoribosyl)-5-amino-4-imidazolecarboxamide => 1-(5'-Phosphoribosyl)-5-formamido-4-imidazolecarboxamide. 10-Formyltetrahydrofolate + 1-(5'-Phosphoribosyl)-5-amino-4-imidazolecarboxamide <=> Tetrahydrofolate + 1-(5'-Phosphoribosyl)-5-formamido-4-imidazolecarboxamide (R04560, EC 2.1.2.3). Catalysed by phosphoribosylaminoimidazolecarboxamide formyltransferase / IMP cyclohydrolase: purH (SAPIG1071).
(11) 1-(5'-Phosphoribosyl)-5-formamido-4-imidazolecarboxamide <=> IMP. IMP + H2O <=> 1-(5'-Phosphoribosyl)-5-formamido-4-imidazolecarboxamide (R01127, EC 3.5.4.10). Catalysed by phosphoribosylaminoimidazolecarboxamide formyltransferase / IMP cyclohydrolase: purH.

Guanine ribonucleotide biosynthesis, IMP => GDP,GTP (module M00050, complete in this genome):
(1) IMP => Xanthosine 5'-phosphate. IMP + NAD+ + H2O <=> Xanthosine 5'-phosphate + NADH + H+ (R01130, EC 1.1.1.205). Catalysed by IMP dehydrogenase: guaB (SAPIG0467).
(2) Xanthosine 5'-phosphate => GMP. ATP + Xanthosine 5'-phosphate + Ammonia <=> AMP + Diphosphate + GMP (R01230, EC 6.3.5.2). Catalysed by GMP synthase (glutamine-hydrolysing): SAPIG0468. Alternatively: ATP + Xanthosine 5'-phosphate + L-Glutamine + H2O <=> AMP + Diphosphate + GMP + L-Glutamate (R01231, EC 6.3.5.2). Catalysed by GMP synthase (glutamine-hydrolysing): SAPIG0468.
(3) GMP <=> GDP. ATP + GMP <=> ADP + GDP (R00332, EC 2.7.4.8). Catalysed by guanylate kinase: gmk (SAPIG1207).
(4) GDP <=> GTP. ATP + GDP <=> ADP + GTP (R00330, EC 2.7.4.6). Catalysed by nucleoside-diphosphate kinase: SAPIG1467.

Adenine ribonucleotide biosynthesis, IMP => ADP,ATP (module M00049, complete in this genome):
(1) IMP => N6-(1,2-Dicarboxyethyl)-AMP. GTP + IMP + L-Aspartate <=> GDP + Orthophosphate + N6-(1,2-Dicarboxyethyl)-AMP (R01135, EC 6.3.4.4). Catalysed by adenylosuccinate synthase: purA (SAPIG0017).
(2) N6-(1,2-Dicarboxyethyl)-AMP => AMP. N6-(1,2-Dicarboxyethyl)-AMP <=> Fumarate + AMP (R01083, EC 4.3.2.2). Catalysed by adenylosuccinate lyase: purB.
(3) AMP <=> ADP. ATP + AMP <=> 2 ADP (R00127, EC 2.7.4.3). Catalysed by adenylate kinase: SAPIG2282.
(4) ADP <=> ATP. ATP + NDP <=> ADP + Nucleoside triphosphate (R00331, EC 2.7.4.6). Catalysed by nucleoside-diphosphate kinase: SAPIG1467.

Deoxyribonucleotide biosynthesis, ADP/GDP/CDP/UDP => dATP/dGTP/dCTP/dUTP (module M00053, complete in this genome):
(1) ADP => dADP. dADP + Thioredoxin disulfide + H2O <=> Thioredoxin + ADP (R02017, EC 1.17.4.1). Catalysed by ribonucleoside-diphosphate reductase alpha chain: SAPIG0808; ribonucleoside-diphosphate reductase beta chain: SAPIG0809.
(2) dADP <=> dATP. ATP + dADP <=> ADP + dATP (R01137, EC 2.7.4.6). Catalysed by nucleoside-diphosphate kinase: SAPIG1467.
(3) New starting compound: GDP => dGDP. dGDP + Thioredoxin disulfide + H2O <=> GDP + Thioredoxin (R02019, EC 1.17.4.1). Catalysed by ribonucleoside-diphosphate reductase alpha chain: SAPIG0808; ribonucleoside-diphosphate reductase beta chain: SAPIG0809.
(4) dGDP <=> dGTP. ATP + dGDP <=> ADP + dGTP (R01857, EC 2.7.4.6). Catalysed by nucleoside-diphosphate kinase: SAPIG1467.
(5) New starting compound: CDP => dCDP. dCDP + Thioredoxin disulfide + H2O <=> Thioredoxin + CDP (R02024, EC 1.17.4.1). Catalysed by ribonucleoside-diphosphate reductase alpha chain: SAPIG0808; ribonucleoside-diphosphate reductase beta chain: SAPIG0809.
(6) dCDP => dCTP. ATP + dCDP <=> ADP + dCTP (R02326, EC 2.7.4.6). Catalysed by nucleoside-diphosphate kinase: SAPIG1467.
(7) New starting compound: UDP => dUDP. dUDP + Thioredoxin disulfide + H2O <=> Thioredoxin + UDP (R02018, EC 1.17.4.1). Catalysed by ribonucleoside-diphosphate reductase alpha chain: SAPIG0808; ribonucleoside-diphosphate reductase beta chain: SAPIG0809.
(8) dUDP => dUTP. ATP + dUDP <=> ADP + dUTP (R02331, EC 2.7.4.6). Catalysed by nucleoside-diphosphate kinase: SAPIG1467.

Further reactions:
  Adenosine => Inosine. Adenosine + H2O <=> Inosine + Ammonia (R01560, EC 3.5.4.4). Catalysed by adenosine deaminase: add (SAPIG0481); purine-nucleoside/S-methyl-5'-thioadenosine phosphorylase / adenosine deaminase: SAPIG1184.
  Inosine <=> Hypoxanthine. Inosine + Orthophosphate <=> Hypoxanthine + alpha-D-Ribose 1-phosphate (R01863, EC 2.4.2.1). Catalysed by purine-nucleoside phosphorylase: deoD (SAPIG0150), deoD (SAPIG2180); purine-nucleoside/S-methyl-5'-thioadenosine phosphorylase / adenosine deaminase: SAPIG1184.
  Guanosine <=> Guanine. Guanosine + Orthophosphate <=> Guanine + alpha-D-Ribose 1-phosphate (R02147, EC 2.4.2.1). Catalysed by purine-nucleoside phosphorylase: deoD; purine-nucleoside/S-methyl-5'-thioadenosine phosphorylase / adenosine deaminase: SAPIG1184.
  D-Ribose 5-phosphate => 5-Phospho-alpha-D-ribose 1-diphosphate. ATP + D-Ribose 5-phosphate <=> AMP + 5-Phospho-alpha-D-ribose 1-diphosphate (R01049, EC 2.7.6.1). Catalysed by ribose-phosphate pyrophosphokinase: prsA (SAPIG0566).
  1-(5'-Phosphoribosyl)-5-amino-4-imidazolecarboxamide <=> 5-Amino-4-imidazolecarboxyamide. 1-(5'-Phosphoribosyl)-5-amino-4-imidazolecarboxamide + Diphosphate <=> 5-Amino-4-imidazolecarboxyamide + 5-Phospho-alpha-D-ribose 1-diphosphate (R04378, EC 2.4.2.7). Catalysed by adenine phosphoribosyltransferase: apt (SAPIG1698).
  Hypoxanthine => IMP. IMP + Diphosphate <=> Hypoxanthine + 5-Phospho-alpha-D-ribose 1-diphosphate (R01132, EC 2.4.2.8). Catalysed by hypoxanthine phosphoribosyltransferase: hpt (SAPIG0576).
  Adenine <=> Deoxyadenosine. Deoxyadenosine + Orthophosphate <=> Adenine + 2-Deoxy-D-ribose 1-phosphate (R02557, EC 2.4.2.1). Catalysed by purine-nucleoside phosphorylase: deoD.
  Deoxyadenosine => dAMP. ATP + Deoxyadenosine <=> ADP + dAMP (R02089, EC 2.7.1.76). Catalysed by deoxyadenosine/deoxycytidine kinase: SAPIG0631.
  dAMP <=> dADP. ATP + dAMP <=> ADP + dADP (R01547, EC 2.7.4.3). Catalysed by adenylate kinase: SAPIG2282.
  Deoxyadenosine => Deoxyinosine. Deoxyadenosine + H2O <=> Deoxyinosine + Ammonia (R02556, EC 3.5.4.4). Catalysed by adenosine deaminase: add.
  Deoxyinosine <=> Hypoxanthine. Deoxyinosine + Orthophosphate <=> Hypoxanthine + 2-Deoxy-D-ribose 1-phosphate (R02748, EC 2.4.2.1). Catalysed by purine-nucleoside phosphorylase: deoD.
  AMP <=> Adenine. AMP + Diphosphate <=> Adenine + 5-Phospho-alpha-D-ribose 1-diphosphate (R00190, EC 2.4.2.7). Catalysed by adenine phosphoribosyltransferase: apt.
  Adenosine <=> Adenine. Adenosine + Orthophosphate <=> Adenine + alpha-D-Ribose 1-phosphate (R01561, EC 2.4.2.1). Catalysed by purine-nucleoside phosphorylase: deoD; purine-nucleoside/S-methyl-5'-thioadenosine phosphorylase / adenosine deaminase: SAPIG1184.
  Xanthine => Xanthosine 5'-phosphate. Xanthosine 5'-phosphate + Diphosphate <=> Xanthine + 5-Phospho-alpha-D-ribose 1-diphosphate (R02142, EC 2.4.2.22, 2.4.2.8). Catalysed by hypoxanthine phosphoribosyltransferase: hpt; xanthine phosphoribosyltransferase: xpt (SAPIG0465).
  Xanthosine <=> Xanthine. Xanthosine + Orthophosphate <=> Xanthine + alpha-D-Ribose 1-phosphate (R02297, EC 2.4.2.1). Catalysed by purine-nucleoside phosphorylase: deoD.
  Urea => HCO3- + Ammonia. Urea + 2 H2O <=> HCO3- + 2 Ammonia (R13420, EC 3.5.1.5). Catalysed by urease subunit alpha: ureC (SAPIG2340); urease subunit beta: ureB (SAPIG2339); urease subunit gamma: ureA (SAPIG2338).
  Carbamoyl phosphate => HCO3- + Ammonia. ATP + Ammonia + HCO3- <=> ADP + Carbamoyl phosphate + H2O (R00150, EC 2.7.2.2). Catalysed by carbamate kinase: arcC (SAPIG1164), arcC (SAPIG2682).
  P1,P4-Bis(5'-adenosyl)tetraphosphate => ADP. P1,P4-Bis(5'-adenosyl)tetraphosphate + H2O <=> 2 ADP (R00125, EC 3.6.1.41). Catalysed by bis(5'-nucleosyl)-tetraphosphatase (symmetrical): SAPIG1658.
  ATP => dATP. ATP + Formate <=> dATP + CO2 + H2O (R11634, EC 1.1.98.6). Catalysed by ribonucleoside-triphosphate reductase (formate): nrdD (SAPIG2664).
  GMP => IMP. IMP + Ammonia + NADP+ <=> GMP + NADPH + H+ (R01134, EC 1.7.1.7). Catalysed by GMP reductase: guaC (SAPIG1339).
  Guanine => GMP. GMP + Diphosphate <=> Guanine + 5-Phospho-alpha-D-ribose 1-diphosphate (R01229, EC 2.4.2.22, 2.4.2.8). Catalysed by hypoxanthine phosphoribosyltransferase: hpt; xanthine phosphoribosyltransferase: xpt.
  dGTP => dGMP. dGTP + H2O <=> dGMP + Diphosphate (R01855, EC 3.6.1.-). Catalysed by XTP/dITP diphosphohydrolase: rdgB (SAPIG1147).
  Deoxyguanosine <=> dGMP. ATP + Deoxyguanosine <=> ADP + dGMP (R01967, EC 2.7.1.113). Catalysed by deoxyguanosine kinase: SAPIG0632.
  dGMP <=> dGDP. ATP + dGMP <=> ADP + dGDP (R02090, EC 2.7.4.8). Catalysed by guanylate kinase: gmk.
  N6-Succino-2-amino-2'-deoxyadenylate => dZMP. N6-Succino-2-amino-2'-deoxyadenylate <=> dZMP + Fumarate (R12851, EC 4.3.2.2). Catalysed by adenylosuccinate lyase: purB.
  dZMP => dZDP. dZMP + ATP <=> dZDP + ADP (R12852, EC 2.7.4.8). Catalysed by guanylate kinase: gmk.
  dZDP => dZTP. dZDP + ATP <=> dZTP + ADP (R12853, EC 2.7.4.6). Catalysed by nucleoside-diphosphate kinase: SAPIG1467.
  Deoxyguanosine <=> Guanine. Deoxyguanosine + Orthophosphate <=> Guanine + 2-Deoxy-D-ribose 1-phosphate (R01969, EC 2.4.2.1). Catalysed by purine-nucleoside phosphorylase: deoD.
  GTP => Guanosine 3'-diphosphate 5'-triphosphate. ATP + GTP <=> AMP + Guanosine 3'-diphosphate 5'-triphosphate (R00429, EC 2.7.6.5). Catalysed by GTP diphosphokinase / guanosine-3',5'-bis(diphosphate) 3'-diphosphatase: SAPIG1697; GTP pyrophosphokinase: SAPIG1001, SAPIG2559.
  Guanosine 3',5'-bis(diphosphate) <=> GDP. Guanosine 3',5'-bis(diphosphate) + H2O <=> GDP + Diphosphate (R00336, EC 3.1.7.2). Catalysed by GTP diphosphokinase / guanosine-3',5'-bis(diphosphate) 3'-diphosphatase: SAPIG1697.
  GTP => dGTP. GTP + Formate <=> dGTP + CO2 + H2O (R11633, EC 1.1.98.6). Catalysed by ribonucleoside-triphosphate reductase (formate): nrdD.
  IDP <=> ITP. ATP + IDP <=> ADP + ITP (R00722, EC 2.7.4.6). Catalysed by nucleoside-diphosphate kinase: SAPIG1467.
  ITP => IMP. ITP + H2O <=> IMP + Diphosphate (R00720, EC 3.6.1.66). Catalysed by XTP/dITP diphosphohydrolase: rdgB.
  ADP-ribose => D-Ribose 5-phosphate. ADP-ribose + H2O <=> AMP + D-Ribose 5-phosphate (R01054, EC 3.6.1.13, 3.6.1.-). Catalysed by ADP-ribose diphosphatase: SAPIG1565.
  alpha-D-Ribose 1-phosphate <=> D-Ribose 5-phosphate (R01057, EC 5.4.2.2, 5.4.2.7). Catalysed by phosphoglucomutase: SAPIG2547; phosphopentomutase: deoB (SAPIG0153).
  XTP => Xanthosine 5'-phosphate. XTP + H2O <=> Xanthosine 5'-phosphate + Diphosphate (R02720, EC 3.6.1.66). Catalysed by XTP/dITP diphosphohydrolase: rdgB.
  dIDP <=> dITP. ATP + dIDP <=> ADP + dITP (R03530, EC 2.7.4.6). Catalysed by nucleoside-diphosphate kinase: SAPIG1467.
  dITP => 2'-Deoxyinosine 5'-phosphate. dITP + H2O <=> 2'-Deoxyinosine 5'-phosphate + Diphosphate (R03531, EC 3.6.1.66). Catalysed by XTP/dITP diphosphohydrolase: rdgB.
  2',3'-Cyclic AMP => 3'-AMP. 2',3'-Cyclic AMP + H2O <=> 3'-AMP (R03537, EC 3.1.4.16). Catalysed by 2',3'-cyclic-nucleotide 2'-phosphodiesterase / 3'-nucleotidase: SAPIG0159; 2',3'-cyclic-nucleotide 2'-phosphodiesterase: SAPIG1290.
  3'-AMP => Adenosine. 3'-AMP + H2O <=> Adenosine + Orthophosphate (R01562, EC 3.1.3.6). Catalysed by 2',3'-cyclic-nucleotide 2'-phosphodiesterase / 3'-nucleotidase: SAPIG0159.
  2',3'-Cyclic GMP => Guanosine 3'-phosphate. 2',3'-Cyclic GMP + H2O <=> Guanosine 3'-phosphate (R05135, EC 3.1.4.16). Catalysed by 2',3'-cyclic-nucleotide 2'-phosphodiesterase / 3'-nucleotidase: SAPIG0159; 2',3'-cyclic-nucleotide 2'-phosphodiesterase: SAPIG1290.
  Guanosine 3'-phosphate => Guanosine. Guanosine 3'-phosphate + H2O <=> Guanosine + Orthophosphate (R02148, EC 3.1.3.6). Catalysed by 2',3'-cyclic-nucleotide 2'-phosphodiesterase / 3'-nucleotidase: SAPIG0159.

Modules complete in this genome:
  De novo purine biosynthesis, PRPP + glutamine => IMP (M00048)
  Adenine ribonucleotide biosynthesis, IMP => ADP,ATP (M00049)
  Guanine ribonucleotide biosynthesis, IMP => GDP,GTP (M00050)
  Deoxyribonucleotide biosynthesis, ADP/GDP/CDP/UDP => dATP/dGTP/dCTP/dUTP (M00053)
  PRPP biosynthesis, ribose-5P => PRPP (M00005)
